One subsystem of A_ory_gurobi (Anna-cell/mimeco), a genome-scale metabolic model of an organism or community that the file does not name: 75 reactions and 49 genes.
The model file names no subsystems; reactions are grouped by the subsystem or pathway that their identifiers have in BiGG, VMH, KEGG or MetaCyc, so a group may be only a fragment of its pathway.

- 2-Dehydro-D-gluconate + H+ + NADH -> D-Gluconate + NAD+ in the cytosol. 2-dehydro-D-gluconate reductase (NADH), encoded by WP_089178827.1.
- ATP + D-Gluconate -> 6-Phospho-D-gluconate + ADP + H+ in the cytosol. Gluconokinase (EC 2.7.1.12), encoded by WP_089179572.1.
- 6-Phospho-D-gluconate + H2O -> D-Gluconate + Phosphate in the cytosol. Phosphogluconate phosphatase, encoded by WP_089179851.1.
- 2-Dehydro-D-gluconate + H+ + NADPH -> D-Gluconate + NADP+ in the cytosol. 2-dehydro-D-gluconate reductase (NADPH) (EC 1.1.1.215), encoded by WP_089178827.1.
- N-acetylmuramate 6-phosphate + H2O -> N-Acetyl-D-glucosamine 6-phosphate + D-Lactate in the cytosol. N-acetylmuramate 6-phosphate hydrolase (EC 4.2.1.126), encoded by WP_006116986.1.
- N-Acetyl-D-glucosamine 6-phosphate + H2O -> Acetate + D-Glucosamine 6-phosphate in the cytosol. N-acetylglucosamine-6-phosphate deacetylase (EC 3.5.1.25), encoded by WP_089178339.1.
- D-Glyceraldehyde + H+ + NADH <-> Glycerol + NAD+ in the cytosol. Alcohol dehydrogenase (glycerol) (EC 1.1.1.21, 1.1.1.72), encoded by WP_063353251.1 or WP_063354032.1 or WP_089179076.1.
- ATP + Glycerol -> ADP + Glycerol 3-phosphate + H+ in the cytosol. Glycerol kinase (EC 2.7.1.30), encoded by WP_006115319.1.
- Glycerol 3-phosphate + NADP+ <-> Dihydroxyacetone phosphate + H+ + NADPH in the cytosol. Glycerol-3-phosphate dehydrogenase (NADP) (EC 1.1.1.94), encoded by WP_063353556.1.
- Dihydroxyacetone phosphate + H2O -> Dihydroxyacetone + Phosphate in the cytosol. Alkaline phosphatase (EC 3.1.3.1, 3.1.3.2), encoded by WP_089178366.1.
- L-Fuculose 1-phosphate <-> Dihydroxyacetone phosphate + L-Lactaldehyde in the cytosol. L-fuculose 1-phosphate aldolase (EC 4.1.2.17), encoded by WP_081797849.1 or WP_089179615.1.
- H2O + L-Lactaldehyde + NAD+ -> 2 H+ + L-Lactate + NADH in the cytosol. Lactaldehyde dehydrogenase (EC 1.2.1.22), encoded by WP_035352195.1 or WP_063353568.1.
- H+ + L-Lactaldehyde + NADPH -> (S)-Propane-1,2-diol + NADP+ in the cytosol. Lacaldehyde reductase (S-propane-1,2-diol forming), encoded by WP_089179168.1.
- Glycerol 3-phosphate + H2O -> Glycerol + Phosphate in the cytosol. Glycerol-3-phosphatase (EC 3.1.3.2, 3.1.3.21), encoded by WP_089178446.1.
- H2O + NAD+ + Phenylacetaldehyde <-> 2 H+ + NADH + Phenylacetic acid in the cytosol. Aldehyde dehydrogenase (phenylacetaldehyde, NAD) (EC 1.2.1.39, 1.2.1.5), encoded by WP_035352195.1 or WP_089178716.1.
- Acetaldehyde + H2O + NAD+ -> Acetate + 2 H+ + NADH in the cytosol. Aldehyde dehydrogenase (acetaldehyde, NAD) (EC 1.2.1.3, 1.2.1.5), encoded by WP_035352195.1 or WP_089179393.1.
- Acetaldehyde + H2O + NADP+ -> Acetate + 2 H+ + NADPH in the cytosol. Aldehyde dehydrogenase (acetaldehyde, NADP) (EC 1.2.1.-, 1.2.1.4, 1.2.1.5), encoded by WP_035352195.1.
- Butanal + H2O + NAD+ -> Butyrate (n-C4:0) + 2 H+ + NADH in the cytosol. Aldehyde dehydrogenase (butanal, NAD), no gene assigned.
- Allantoate + 2 H2O + 2 H+ -> CO2 + 2 Ammonium + (-)-Ureidoglycolate in the cytosol. Allantoate amidohydrolase (EC 3.5.3.9), encoded by WP_089178984.1.
- L-Arabinose <-> L-Ribulose in the cytosol. L-arabinose isomerase (EC 5.3.1.4, 5.3.1.5), no gene assigned.
- ATP + L-Ribulose -> ADP + H+ + L-Ribulose 5-phosphate in the cytosol. L-ribulokinase (L-ribulose) (EC 2.7.1.16), no gene assigned.
- L-Ribulose 5-phosphate <-> D-Xylulose 5-phosphate in the cytosol. L-ribulose-phosphate 4-epimerase (EC 5.1.3.4), encoded by WP_081797849.1 or WP_089178731.1.
- 2,5-diketo-D-gluconate + H+ + NADPH -> 2-Dehydro-L-gulonate + NADP+ in the cytosol. 2,5-diketo-D-gluconate reductase, encoded by WP_089178599.1.
- 2-Dehydro-L-gulonate + H+ + NADH -> D-Gluconate + NAD+ in the cytosol. 2-Dehydro-L-gulonate reductase to gluconate (NADH), encoded by WP_089178827.1.
- 2-Dehydro-L-gulonate + H+ + NADPH -> D-Gluconate + NADP+ in the cytosol. 2-Dehydro-L-gulonate reductase to gluconate (NADPH), encoded by WP_089178827.1.
- 2-Dehydro-L-gulonate + H+ + NADH -> L-Idonate + NAD+ in the cytosol. 2-dehydro-L-gulonate reductase (NADH), encoded by WP_089178827.1.
- 5-Dehydro-D-gluconate + H+ + NADH <-> L-Idonate + NAD+ in the cytosol. L-idonate 5-dehydrogenase (EC 1.1.1.264, 1.1.1.366), no gene assigned.
- 2-Dehydro-L-gulonate + H+ + NADPH -> L-Idonate + NADP+ in the cytosol. 2-dehydro-L-gulonate reductase (NADPH), encoded by WP_089178827.1.
- 2,5-diketo-D-gluconate + H+ + NADH -> 5-Dehydro-D-gluconate + NAD+ in the cytosol. 2,5-diketo-D-gluconate reductase (NADH), encoded by WP_089178827.1.
- 5-Dehydro-D-gluconate + H+ + NADPH -> D-Gluconate + NADP+ in the cytosol. 5-dehydro-D-gluconate reductase (EC 1.1.1.69), encoded by WP_238331196.1.
- 2,5-diketo-D-gluconate + H+ + NADPH -> 5-Dehydro-D-gluconate + NADP+ in the cytosol. 2,5-diketo-D-gluconate reductase (NADPH) (EC 1.1.1.215), encoded by WP_089178827.1.
- D-Fructose 1-phosphate + H2O -> D-Fructose + Phosphate in the cytosol. D-fructose 1-phosphate phosphatase, encoded by WP_063354617.1.
- ATP + D-Fructose -> ADP + D-Fructose 6-phosphate + H+ in the cytosol. Hexokinase (D-fructose:ATP) (EC 2.7.1.1, 2.7.1.4), encoded by WP_089179131.1.
- D-Fructose 6-phosphate + H2O -> D-Fructose + Phosphate in the cytosol. D-fructose 6-phosphate phosphatase, encoded by WP_063354617.1.
- D-Mannose 6-phosphate <-> D-Fructose 6-phosphate in the cytosol. Mannose-6-phosphate isomerase (EC 5.3.1.8), encoded by WP_089179291.1.
- ATP + D-Galactose <-> ADP + Alpha-D-Galactose 1-phosphate + H+ in the cytosol. Galactokinase (EC 2.7.1.6), no gene assigned.
- Alpha-D-Galactose 1-phosphate + UDPglucose <-> D-Glucose 1-phosphate + UDPgalactose in the cytosol. UDPglucose--hexose-1-phosphate uridylyltransferase (EC 2.7.7.12), no gene assigned.
- D-Glucose 1-phosphate <-> D-Glucose 6-phosphate in the cytosol. Phosphoglucomutase (EC 5.4.2.2, 5.4.2.5, 5.4.2.8), encoded by WP_089178852.1 or WP_089178901.1 or WP_089179852.1.
- D-Glucose 6-phosphate + UDPglucose -> H+ + Alpha,alpha'-Trehalose 6-phosphate + UDP in the cytosol. Alpha,alpha-trehalose-phosphate synthase (UDP-forming) (EC 2.4.1.15), encoded by WP_089178435.1.
- H2O + Alpha,alpha'-Trehalose 6-phosphate -> Phosphate + Trehalose in the cytosol. Trehalose-phosphatase (EC 3.1.3.12), encoded by WP_089178434.1 or WP_089179116.1.
- H2O + Trehalose -> 2 D-Glucose in the cytosol. Alpha,alpha-trehalase (EC 3.2.1.28), encoded by WP_089178975.1.
- UDPglucose <-> UDPgalactose in the cytosol. UDPglucose 4-epimerase (EC 5.1.3.2), encoded by WP_089178361.1 or WP_089178796.1.
- H+ + Hydroxypyruvate + NADH -> (R)-Glycerate + NAD+ in the cytosol. Hydroxypyruvate reductase (NADH) (EC 1.1.1.26, 1.1.1.29, 1.1.1.81), encoded by WP_089178827.1.
- H+ + Hydroxypyruvate + NADPH -> (R)-Glycerate + NADP+ in the cytosol. Hydroxypyruvate reductase (NADPH) (EC 1.1.1.79, 1.1.1.81), encoded by WP_089178827.1 or WP_089179856.1.
- Myo-Inositol + O2 <-> D-Glucuronate + H2O + H+ in the cytosol. Myo-Inositol:oxygen oxidoreductase (EC 1.13.99.1), no gene assigned.
- D-Glucuronate <-> D-Fructuronate in the cytosol. Glucuronate isomerase (D-glucuronate) (EC 5.3.1.12), no gene assigned.
- D-Mannonate + NAD+ <-> D-Fructuronate + H+ + NADH in the cytosol. Mannonate oxidoreductase (EC 1.1.1.57), encoded by WP_089178872.1.
- H2O + Lactose -> D-Galactose + D-Glucose in the periplasm. B-galactosidase (EC 3.2.1.108, 3.2.1.23), no gene assigned.
- FAD + Isovaleryl-CoA <-> 3-Methylbut-2-enoyl-CoA + FADH2 in the cytosol. 3-Methylbutanoyl-CoA:(acceptor) 2,3-oxidoreductase (EC 1.3.8.4, 1.3.8.7, 1.3.99.10), no gene assigned.
- D-Mannonate -> 2-Dehydro-3-deoxy-D-gluconate + H2O in the cytosol. D-mannonate hydrolyase (EC 4.2.1.8), no gene assigned.
- 2-Dehydro-3-deoxy-D-gluconate + ATP -> 2-Dehydro-3-deoxy-D-gluconate 6-phosphate + ADP + H+ in the cytosol. 2-dehydro-3-deoxygluconokinase (EC 2.7.1.178, 2.7.1.45), no gene assigned.
- 2-Phosphoglycolate + H2O -> Glycolate + Phosphate in the cytosol. Phosphoglycolate phosphatase (EC 3.1.3.18), encoded by WP_089179212.1.
- 6 H2O + Myo-Inositol hexakisphosphate -> Myo-Inositol + 6 Phosphate in the periplasm. Phytase (periplasm), encoded by WP_089178468.1.
- D-Mannose 1-phosphate <-> D-Mannose 6-phosphate in the cytosol. Phosphomannomutase (EC 5.4.2.8), encoded by WP_089178901.1 or WP_193561049.1.
- H2O + D-Mannose 6-phosphate -> D-Mannose + Phosphate in the cytosol. Mannose 6-phosphate phosphatase, encoded by WP_063354617.1.
- ATP + D-Mannose -> ADP + H+ + D-Mannose 6-phosphate in the cytosol. Hexokinase (D-mannose:ATP) (EC 2.7.1.1, 2.7.1.7), no gene assigned.
- ADP + Propanoyl phosphate <-> ATP + Propionate (n-C3:0) in the cytosol. Propionate kinase (EC 2.7.2.15), encoded by WP_089178434.1 or WP_089179116.1.
- ATP + CoA + Propionate (n-C3:0) -> ADP + Phosphate + Propanoyl-CoA in the cytosol. Acetate-CoA ligase (ADP-forming) (EC 6.2.1.13), encoded by WP_089178721.1.
- H2O + Oxaloacetate + Propanoyl-CoA -> 2-Methylcitrate + CoA + H+ in the cytosol. 2-methylcitrate synthase (EC 2.3.3.5), encoded by WP_089178555.1.
- 2-Methylcitrate -> Cis-2-Methylaconitate + H2O in the cytosol. 2-methylcitrate dehydratase (EC 4.2.1.79), encoded by WP_089178554.1.
- Cis-2-Methylaconitate + H2O <-> Methylisocitrate in the cytosol. 2-methylisocitrate dehydratase (EC 4.2.1.99), encoded by WP_089179752.1.
- Methylisocitrate <-> Pyruvate + Succinate in the cytosol. Methylisocitrate lyase (EC 4.1.3.30), encoded by WP_089178556.1.
- Propanoyl-CoA + Succinate -> Propionate (n-C3:0) + Succinyl-CoA in the cytosol. Propanoyl-CoA: succinate CoA-transferase (EC 2.8.3.1), encoded by WP_006115151.1.
- NADP+ + Propanoyl-CoA <-> H+ + NADPH + Propenoyl-CoA in the cytosol. Propanoyl-CoA:NADP+ 2-oxidoreductase (EC 1.3.1.-, 1.3.1.84), encoded by WP_089179868.1.
- H+ + D-Lactaldehyde + NADPH -> (R)-Propane-1,2-diol + NADP+ in the cytosol. Propane-1,2-diol:NADP+ 1-oxidoreductase (EC 1.1.1), encoded by WP_089179168.1.
- Alpha-D-Ribose 1-phosphate <-> Alpha-D-Ribose 5-phosphate in the cytosol. Phosphopentomutase (EC 5.4.2.2, 5.4.2.7), encoded by WP_089178901.1.
- H2O + Alpha-D-Ribose 5-phosphate -> Phosphate + D-Ribose in the cytosol. Ribose 5-phosphate phosphatase, encoded by WP_063354617.1.
- 2-Oxoglutarate + O2 + Taurine -> Aminoacetaldehyde + CO2 + H+ + Sulfite + Succinate in the cytosol. Taurine dioxygenase (EC 1.14.11.17), encoded by WP_089179051.1.
- H2O + Trehalose -> 2 D-Glucose in the periplasm. Alpha,alpha-trehalase (periplasm) (EC 3.2.1.28), encoded by WP_089178975.1.
- FAD + Pentanoyl-CoA <-> FADH2 + Pent-2-enoyl-CoA in the cytosol. Acyl-CoA dehydrogenase (pentanoyl-CoA), no gene assigned.
- Gamma-glutamyl-gamma-butyraldehyde + H2O + NADP+ <-> Gamma-glutamyl-gamma aminobutyric acid + 2 H+ + NADPH in the cytosol. Gamma-glutamyl-gamma aminobutyric acid dehydrogenase (EC 1.2.1.-), no gene assigned.
- Gamma-glutamyl-gamma aminobutyric acid + H2O -> 4-Aminobutanoate + L-Glutamate in the cytosol. Gamma-glutamyl-gamma-aminobutyric acid hydrolase (EC 3.5.1.94), encoded by WP_089179785.1.
- ATP + L-Glutamate + Putrescine -> ADP + Gamma-glutamyl-putrescine + H+ + Phosphate in the cytosol. Gamma glutamyl putrescine synthase (EC 6.3.1.11), no gene assigned.
- Gamma-glutamyl-putrescine + H2O + O2 -> Gamma-glutamyl-gamma-butyraldehyde + Hydrogen peroxide + Ammonium in the cytosol. Gamma glutamyl putrescine oxidase, no gene assigned.
Boundary reactions, extracellular space, both ways: (S)-Propane-1,2-diol.

Genes: WP_089178827.1, WP_238331196.1, WP_089178721.1, WP_006116986.1, WP_089178339.1, WP_063353251.1, WP_063354032.1, WP_089179076.1, WP_035352195.1, WP_089178716.1, WP_089179393.1, WP_089178366.1, WP_089178984.1, WP_089178599.1, WP_063354617.1, WP_081797849.1, WP_089179615.1, WP_063353556.1, WP_089178446.1, WP_089179785.1, WP_006115319.1, WP_089179572.1, WP_089179851.1, WP_089179131.1, WP_089179856.1, WP_063353568.1, WP_089179168.1, WP_089179291.1, WP_089178872.1, WP_089178554.1, WP_089178556.1, WP_089178555.1, WP_089179752.1, WP_089179868.1, WP_089179212.1, WP_089178852.1, WP_089178901.1, WP_089179852.1, WP_089178468.1, WP_193561049.1, WP_089178434.1, WP_089179116.1, WP_006115151.1, WP_089178731.1, WP_089179051.1, WP_089178435.1, WP_089178975.1, WP_089178361.1, WP_089178796.1

Subsystem: Alternate Carbon Metabolism